Oxidative phosphorylation in Salmonella enterica enterica sv Typhimurium LT2
Subsystem of AGORA 1.03 Salmonella enterica enterica sv Typhimurium LT2, a genome-scale metabolic model of Salmonella enterica enterica sv Typhimurium LT2. It holds 3 reactions and 5 genes.

1. Cytochrome Cbb3 oxidase (Ubiquinol)
   4 H+ [cytosol] + 0.5 O2 [cytosol] + Ubiquinol-8 [cytosol] => H2O [cytosol] + 4 H+ [extracellular space] + Ubiquinone-8 [cytosol]

2. Cytochrome oxidase, proton pump (Menaquinol)
   4 H+ [cytosol] + Menaquinol 8 [cytosol] + 0.5 O2 [cytosol] => H2O [cytosol] + 4 H+ [extracellular space] + Menaquinone 8 [cytosol]
   Genes: STM0443 and STM0442 and STM0441 and STM0440

3. Inorganic Diphosphatase, EC 3.6.1.1
   H2O + Diphosphate => H+ + 2 phosphate  (cytosol)
   Genes: 99287.1.peg.4248